# Degradation of aromatic compounds - Crocosphaera watsonii
KEGG pathway cwa01220
Organism: Crocosphaera watsonii (Prokaryotes > Bacteria > Cyanobacteriota > Crocosphaera)
Genes are placed on KEGG's reference pathway by orthology. The organism may not use every step.
Class: Pathway map

Reactions:
- 3,4-Dihydroxybenzoate => 3-Carboxy-cis,cis-muconate. 3,4-Dihydroxybenzoate + Oxygen <=> 3-Carboxy-cis,cis-muconate (R01631, EC 1.13.11.3). Catalysed by protocatechuate 3,4-dioxygenase, beta subunit: CwatDRAFT_6147.
